Organism: Bos taurus
Category: Metabolite Pathway / Metabolic
Propagated by homology from SMP0020982

Reactions among these elements:
1. Dihydroxyacetone phosphate + NADH => Glycerol 3-phosphate + NAD; enzyme: Glycerol-3-phosphate dehydrogenase [NAD(+)], cytoplasmic (GPD1)
2. Myristoleoyl-CoA + Glycerol 3-phosphate => Coenzyme A + LysoPA(14:1(9Z)/0:0); enzyme: Glycerol-3-phosphate acyltransferase (GNPAT)
3. LysoPA(14:1(9Z)/0:0) + Arachidonyl-CoA => Coenzyme A + PA(14:1(9Z)/20:4(5Z,8Z,11Z,14Z)); enzyme: 1-Acyl-sn-glycerol-3-phosphate acyltransferase (AGPAT1)
4. PA(14:1(9Z)/20:4(5Z,8Z,11Z,14Z)) + Water => DG(14:1(9Z)/20:4(5Z,8Z,11Z,14Z)/0:0) + Phosphate; enzyme: Phosphatidate phosphatase
5. DG(14:1(9Z)/20:4(5Z,8Z,11Z,14Z)/0:0) + Oleoyl-CoA => TG(14:1(9Z)/20:4(5Z,8Z,11Z,14Z)/18:1(9Z)) + Coenzyme A; enzyme: Diacylglycerol O-acyltransferase

Proteins:
Glycerol-3-phosphate dehydrogenase [NAD(+)], cytoplasmic (GPD1, Q5EA88)

Metabolites:
Arachidonyl-CoA; Coenzyme A; DG(14:1(9Z)/20:4(5Z,8Z,11Z,14Z)/0:0); Dihydroxyacetone phosphate; Glycerol 3-phosphate; Hydrogen Ion; LysoPA(14:1(9Z)/0:0); Myristoleoyl-CoA; NAD; NADH; Oleoyl-CoA; PA(14:1(9Z)/20:4(5Z,8Z,11Z,14Z)); Phosphate; TG(14:1(9Z)/20:4(5Z,8Z,11Z,14Z)/18:1(9Z)); Water

Description:
A triglyceride (TG, triacylglycerol, TAG, or triacylglyceride) is an ester derived from glycerol and three fatty acids. Triglycerides are the main constituents of body fat in humans and other animals, as well as vegetable fat. They are also present in the blood to enable the bidirectional transference of adipose fat and blood glucose from the liver, and are a major component of human skin oils. (Wikipedia) De novo biosynthesis of triglycerides is also known as the phosphatidic acid pathway, and it is mainly associated with the liver and adipose tissue. All membrane-localized enzymes are coloured dark green in the image. First, dihydroxyacetone phosphate (or glycerone phosphate) from glycolysis is used by the cytosolic enzyme glycerol-3-phosphate dehydrogenase [NAD(+)] to synthesize sn-glycerol 3-phosphate. Second, the mitochondrial outer membrane enzyme glycerol-3-phosphate acyltransferase esterifies an acyl-group to the sn-1 position of sn-glycerol 3-phosphate to form 1-acyl-sn-glycerol 3-phosphate (lysophosphatidic acid or LPA). The next three steps are localized to the endoplasmic reticulum membrane. The enzyme 1-acyl-sn-glycerol-3-phosphate acyltransferase converts LPA into phosphatidic acid (1,2-diacyl-sn-glycerol 3-phosphate) by esterifying an acyl-group to the sn-2 position of the glycerol backbone. Next, magnesium-dependent phosphatidate phosphatase catalyzes the conversion of phosphatidic acid into diacylglycerol. Last, the enzyme diacylglycerol O-acyltransferase synthesizes triacylglycerol from diacylglycerol and a fatty acyl-CoA.

References:
PMID 16305752, PMID 16276094, PMID 11860120, PMID 19393038, PMID 11827942, PMID 12077321

Pathway: De Novo Triacylglycerol Biosynthesis TG(14:1(9Z)/20:4(5Z,8Z,11Z,14Z)/18:1(9Z)) (SMP0154295)